Cardiolipin Biosynthesis CL(i-12:0/13:0/15:0/i-20:0) (SMP0669465)

Organism: Rattus norvegicus
Category: Metabolite Pathway / Metabolic
Propagated by homology from SMP0227920

Description:
Cardiolipin (CL) is an important component of the inner mitochondrial membrane where it constitutes about 20% of the total lipid composition. It is essential for the optimal function of numerous enzymes that are involved in mitochondrial energy metabolism (Wikipedia). Cardiolipin biosynthesis occurs mainly in the mitochondria, but there also exists an alternative synthesis route for CDP-diacylglycerol that takes place in the endoplasmic reticulum. This second route may supplement this pathway. All membrane-localized enzymes are coloured dark green in the image. First, dihydroxyacetone phosphate (or glycerone phosphate) from glycolysis is used by the cytosolic enzyme glycerol-3-phosphate dehydrogenase [NAD(+)] to synthesize sn-glycerol 3-phosphate. Second, the mitochondrial outer membrane enzyme glycerol-3-phosphate acyltransferase esterifies an acyl-group to the sn-1 position of sn-glycerol 3-phosphate to form 1-acyl-sn-glycerol 3-phosphate (lysophosphatidic acid or LPA). Third, the enzyme 1-acyl-sn-glycerol-3-phosphate acyltransferase converts LPA into phosphatidic acid (PA or 1,2-diacyl-sn-glycerol 3-phosphate) by esterifying an acyl-group to the sn-2 position of the glycerol backbone. PA is then transferred to the inner mitochondrial membrane to continue cardiolipin synthesis. Fourth, magnesium-dependent phosphatidate cytidylyltransferase catalyzes the conversion of PA into CDP-diacylglycerol. Fifth, CDP-diacylglycerol--glycerol-3-phosphate 3-phosphatidyltransferase synthesizes phosphatidylglycerophosphate (PGP). Sixth, phosphatidylglycerophosphatase and protein-tyrosine phosphatase dephosphorylates PGP to form phosphatidylglycerol (PG). Last, cardiolipin synthase catalyzes the synthesis of cardiolipin by transferring a phosphatidyl group from a second CDP-diacylglycerol to PG. It requires a divalent metal cation cofactor.

References:
PMID 15057822, PMID 22673903, PMID 15489334, PMID 15632090